Organism: Escherichia coli HS
Category: Metabolite Pathway / Metabolic
Propagated by homology from SMP0002077

Summary
The pathway of methylphosphonate degradation starts with methylphosphonate being degrade by an ATP driven methylphosphonate degradation complex resulting in a alpha-D-ribose-1-methylphosphonate-5-triphosphate. This compound in turn is degraded by a water driven RPnTP hydrolase resulting in the release of a hydrogen ion, a pyrophosphate and a alpha-Dribose-1-methylphosphonate 5-phosphate. The latter compound is then involved with a carbon-phosphorous lyase resulting in the release of a methane and a 5-phospho-alpha-D-ribose 1,2-cyclic phosphate. This compound in turn gets degraded by a water driven 5-phospho-alpha-D-ribosyl 1,2-cyclic phosphate phosphodiesterase resulting in the release of a hydrogen ion and a alpha-D-ribose 1,5-biphosphate.

References
PMID 2155230, PMID 1840580, PMID 7610040, PMID 21341651

Pathway: Methylphosphonate Degradation I (SMP0349089, PW354865)